2-carboxy-1,4-naphthoquinol biosynthesis in an organism or community that the file does not name
Subsystem of Mada85 (Talon-Jost/SynCom), a genome-scale metabolic model of an organism or community that the file does not name. It holds 5 reactions and 4 genes.

1. (1R,6R)-6-hydroxy-2-succinylcyclohexa-2,4-diene-1-carboxylate hydrolyase (2-succinylbenzoate-forming) (rxn02832_c0), EC 4.2.1.113
   SHCHC => H2O + Succinylbenzoate  (cytosol)
   Genes: gnl_DSMZ_unitig_0_quiver_consensus_448187_449146

2. O-Succinylbenzoate:CoA ligase (AMP-forming) (rxn02831_c0), EC 6.2.1.26
   ATP + CoA + Succinylbenzoate => PPi + H+ + AMP + Succinylbenzoyl-CoA  (cytosol)
   Genes: gnl_DSMZ_unitig_0_quiver_consensus_912844_911348

3. O-Succinylbenzoyl-CoA 1,4-dihydroxy-2-naphthoate-lyase (rxn02898_c0), EC 4.1.3.36
   Succinylbenzoyl-CoA => CoA + 1-4-Dihydroxy-2-naphthoate  (cytosol)
   Genes: gnl_DSMZ_unitig_0_quiver_consensus_444189_443284

4. 4-(2-carboxyphenyl)-4-oxobutanoyl-CoA dehydratase (cyclizing) (rxn05024_c0), EC 4.1.3.36
   H+ + Succinylbenzoyl-CoA => H2O + 1,4-Dihydroxy-2-naphthoyl-CoA  (cytosol)
   Genes: gnl_DSMZ_unitig_0_quiver_consensus_444189_443284

5. 2-succinyl-5-enolpyruvyl-6-hydroxy-3-cyclohexene-1-carboxylate synthase (rxn11702_c0), EC 2.2.1.9
   H+ + 2-Oxoglutarate + Isochorismate => CO2 + 2-Succinyl-5-enolpyruvyl-6-hydroxy-3-cyclohexene-1-carboxylate  (cytosol)
   Genes: gnl_DSMZ_unitig_0_quiver_consensus_451060_452760